One subsystem of Path2Models BMID000000140262, a genome-scale metabolic model of Corynebacterium pseudotuberculosis 3/99-5: 19 reactions and 28 genes.
The model assigns no subsystems; reactions are grouped by the KEGG pathway of their KEGG reaction, so a group may be only a fragment of its pathway. Arrows are two-way because the pipeline did not curate directions.

1. D-fructose-1,6-bisphosphate D-glyceraldehyde-3-phosphate-lyase (glycerone-phosphate-forming), EC 4.1.2.13
   D-fructofuranose 1,6-bisphosphate(4-) <-> D-glyceraldehyde 3-phosphate + glycerone phosphate  (intracellular)
   Genes: Cp3995_1911 or MetaCyc_GJTM_1968_MONOMER

2. D-glyceraldehyde-3-phosphate:NAD+ oxidoreductase (phosphorylating), EC 1.2.1.12, 1.2.1.13, 1.2.1.59
   H(+) + NADH(2-) + 3-phosphonato-D-glyceroyl phosphate(4-) <-> D-glyceraldehyde 3-phosphate + NAD(+) + phosphate  (intracellular)
   Genes: Cp3995_0704 or Cp3995_1131 or MetaCyc_GJTM_725_MONOMER

3. D-glyceraldehyde-3-phosphate aldose-ketose-isomerase, EC 5.3.1.1
   glycerone phosphate <-> D-glyceraldehyde 3-phosphate  (intracellular)
   Genes: Cp3995_1129 or MetaCyc_GJTM_1162_MONOMER

4. Sedoheptulose-7-phosphate:D-glyceraldehyde-3-phosphate glycolaldehyde transferase, EC 2.2.1.1
   sedoheptulose 7-phosphate(2-) + D-glyceraldehyde 3-phosphate <-> D-xylulose 5-phosphate(2-) + D-ribose 5-phosphate  (intracellular)
   Genes: Cp3995_1122 or MetaCyc_GJTM_1155_MONOMER

5. D-ribose-5-phosphate aldose-ketose-isomerase, EC 5.3.1.20, 5.3.1.6
   D-ribulose 5-phosphate(2-) <-> D-ribose 5-phosphate  (intracellular)
   Genes: Cp3995_1646 or MetaCyc_GJTM_1689_MONOMER

6. D-Ribulose-5-phosphate 3-epimerase, EC 5.1.3.1
   D-xylulose 5-phosphate(2-) <-> D-ribulose 5-phosphate(2-)  (intracellular)
   Genes: Cp3995_1141 or MetaCyc_GJTM_1174_MONOMER

7. D-Fructose 6-phosphate:D-glyceraldehyde-3-phosphate glycolaldehyde transferase, EC 2.2.1.1
   D-xylulose 5-phosphate(2-) + D-erythrose 4-phosphate(2-) <-> D-glyceraldehyde 3-phosphate + beta-D-fructofuranose 6-phosphate(2-)  (intracellular)
   Genes: Cp3995_1122 or MetaCyc_GJTM_1155_MONOMER

8. D-glyceraldehyde-3-phosphate:NADP+ oxidoreductase (phosphorylating), EC 1.2.1.13, 1.2.1.59
   H(+) + 3-phosphonato-D-glyceroyl phosphate(4-) + NADPH <-> NADP(+) + D-glyceraldehyde 3-phosphate + phosphate  (intracellular)
   Genes: Cp3995_0704 or Cp3995_1131 or MetaCyc_GJTM_1164_MONOMER or MetaCyc_GJTM_725_MONOMER

9. (S)-malate:NADP+ oxidoreductase, EC 1.1.1.299, 1.1.1.82
   H(+) + oxaloacetate + NADPH <-> NADP(+) + (S)-malate  (intracellular)
   Genes: Cp3995_1635 or MetaCyc_GJTM_1676_MONOMER

10. (S)-malate:NAD+ oxidoreductase, EC 1.1.1.299, 1.1.1.37, 1.1.1.38
   H(+) + NADH(2-) + oxaloacetate <-> NAD(+) + (S)-malate  (intracellular)
   Genes: Cp3995_1635

11. (S)-malate:NAD+ oxidoreductase (decarboxylating), EC 1.1.1.38, 1.1.1.39, 1.1.1.40, 4.1.1.3
   NAD(+) + (S)-malate <-> NADH(2-) + CO(2) + pyruvate  (intracellular)
   Genes: MetaCyc_GJTM_1676_MONOMER

12. phosphate:oxaloacetate carboxy-lyase (adding phosphate;phosphoenolpyruvate-forming), EC 4.1.1.31
   H(+) + oxaloacetate + phosphate <-> CO(2) + H2O + phosphoenolpyruvate  (intracellular)
   Genes: Cp3995_1128 or Cp3995_1997

13. ATP:oxaloacetate carboxy-lyase (transphosphorylating;phosphoenolpyruvate-forming), EC 4.1.1.49
   CO(2) + ADP + phosphoenolpyruvate <-> ATP + oxaloacetate  (intracellular)
   Genes: Cp3995_1128 or Cp3995_1997 or MetaCyc_GJTM_1161_MONOMER or MetaCyc_GJTM_2055_MONOMER

14. L-Aspartate:2-oxoglutarate aminotransferase, EC 2.6.1.1
   oxaloacetate + L-glutamate <-> 2-oxoglutarate + L-aspartate(1-)  (intracellular)
   Genes: Cp3995_1978 or MetaCyc_GJTM_154_MONOMER

15. L-Alanine:2-oxoglutarate aminotransferase, EC 2.6.1.2
   pyruvate + L-glutamate <-> 2-oxoglutarate + L-alanine zwitterion  (intracellular)
   Genes: Cp3995_1978 or Cp3995_1376

16. (S)-Malate:NADP+ oxidoreductase(oxaloacetate-decarboxylating), EC 1.1.1.38, 1.1.1.39, 1.1.1.40, 4.1.1.3
   CO(2) + pyruvate + NADPH <-> NADP(+) + (S)-malate  (intracellular)
   Genes: MetaCyc_GJTM_1676_MONOMER

17. D-Fructose-1,6-bisphosphate 1-phosphohydrolase, EC 3.1.3.11
   H2O + D-fructofuranose 1,6-bisphosphate(4-) <-> beta-D-fructofuranose 6-phosphate(2-) + phosphate  (intracellular)
   Genes: Cp3995_0750 or Cp3995_0893 or MetaCyc_GJTM_773_MONOMER

18. Sedoheptulose 1,7-bisphosphate D-glyceraldehyde-3-phosphate-lyase, EC 4.1.2.-, 4.1.2.13
   D-erythrose 4-phosphate(2-) + glycerone phosphate <-> sedoheptulose 1,7-bisphosphate(4-)  (intracellular)
   Genes: Cp3995_1911

19. ATP:3-phospho-D-glycerate 1-phosphotransferase, EC 2.7.2.3
   3-phosphonato-D-glyceroyl phosphate(4-) + ADP <-> 3-phospho-D-glycerate + ATP  (intracellular)
   Genes: Cp3995_1130 or MetaCyc_GJTM_1163_MONOMER

Genes: Cp3995_1911, MetaCyc_GJTM_1968_MONOMER, Cp3995_0704, Cp3995_1131, MetaCyc_GJTM_725_MONOMER, Cp3995_1129, MetaCyc_GJTM_1162_MONOMER, Cp3995_0750, Cp3995_0893, MetaCyc_GJTM_773_MONOMER, Cp3995_1130, MetaCyc_GJTM_1163_MONOMER, Cp3995_1635, Cp3995_1122, MetaCyc_GJTM_1155_MONOMER, Cp3995_1646, MetaCyc_GJTM_1689_MONOMER, Cp3995_1141, MetaCyc_GJTM_1174_MONOMER, Cp3995_1978, Cp3995_1376, Cp3995_1128, Cp3995_1997, MetaCyc_GJTM_1164_MONOMER, MetaCyc_GJTM_1161_MONOMER, MetaCyc_GJTM_2055_MONOMER, MetaCyc_GJTM_1676_MONOMER, MetaCyc_GJTM_154_MONOMER

Subsystem: Carbon fixation in photosynthetic organisms